# Naphthalene degradation - Sphingomonas sp. NIBR02145
KEGG pathway spnb00626
Organism: Sphingomonas sp. NIBR02145 (Prokaryotes > Bacteria > Alphaproteobacteria > Sphingomonas)
Derived from the reference map by orthology, which does not show that the pathway is active here.
Only part of this genome's gene assignments is listed here.
Class: Metabolism > Xenobiotics biodegradation and metabolism

## Reactions
1-Hydroxymethylnaphthalene => 1-Naphthaldehyde. 1-Hydroxymethylnaphthalene + NAD+ <=> 1-Naphthaldehyde + NADH + H+ (R06917, EC 1.1.1.1). Catalysed by alcohol dehydrogenase, propanol-preferring: adhP (O3305_08650).
(2-Naphthyl)methanol => 2-Naphthaldehyde. (2-Naphthyl)methanol + NAD+ <=> 2-Naphthaldehyde + NADH + H+ (R06927, EC 1.1.1.1). Catalysed by alcohol dehydrogenase, propanol-preferring: adhP.
